163_or_mb1_mdr_rdr_dp_mb2_lib_bz_fix (JorgeAEP/JorgeEspejel_MasterThesis): Propanoate metabolism
Organism: an organism or community that the file does not name
5 reactions and 5 genes.
The model file names no subsystems; reactions are grouped by the subsystem or pathway that their identifiers have in BiGG, VMH, KEGG or MetaCyc, so a group may be only a fragment of its pathway.

1. Acetoacetyl-CoA:acetate CoA-transferase (AACOAT), EC 6.2.1.16
   Acetoacetate + ATP + Coenzyme A => Acetoacetyl-CoA + AMP + Diphosphate  (cytosol)
   Genes: PLDIME_04648

2. Acetyl-CoA synthase (propionate) (ACS2), EC 6.2.1.17
   ATP + Coenzyme A + Propionate (n-C3:0) => AMP + Propanoyl-CoA + Diphosphate  (cytosol)

3. Propionyl-CoA carboxylase (PPCOAC), EC 6.4.1.3
   ATP + Bicarbonate + Propanoyl-CoA => ADP + H+ + (S)-Methylmalonyl-CoA + Phosphate  (cytosol)
   Genes: PLDIME_01386 or PLDIME_03938

4. PPNDH2
   Flavin adenine dinucleotide oxidized + Propanoyl-CoA <=> Flavin adenine dinucleotide reduced + Propenoyl-CoA  (cytosol)
   Genes: PLDIME_06112

5. (S)-Methylmalonate semialdehyde:NAD+ oxidoreductase (CoA-propanoylating) (MMTSAO), EC 1.2.1.27
   Coenzyme A + (S)-Methylmalonate semialdehyde + Nicotinamide adenine dinucleotide => CO2 + Nicotinamide adenine dinucleotide - reduced + Propanoyl-CoA  (cytosol)
   Genes: PLDIME_01416 or PLDIME_06112

Genes: PLDIME_04648, PLDIME_01416, PLDIME_06112, PLDIME_01386, PLDIME_03938